Pathway: Glycolysis / Gluconeogenesis - Corynebacterium sp. ATCC 6931
KEGG pathway coa00010
Organism: Corynebacterium sp. ATCC 6931 (Prokaryotes > Bacteria > Actinomycetota > Corynebacterium)
Projected from a reference pathway through KEGG orthologs, so not all of it need apply to this organism.
Class: Metabolism > Carbohydrate metabolism

Glycolysis is the process of converting glucose into pyruvate and generating small amounts of ATP (energy) and NADH (reducing power). It is a central pathway that produces important precursor metabolites: six-carbon compounds of glucose-6P and fructose-6P and three-carbon compounds of glycerone-P, glyceraldehyde-3P, glycerate-3P, phosphoenolpyruvate, and pyruvate. Acetyl-CoA, another important precursor metabolite, is produced by oxidative decarboxylation of pyruvate. When the enzyme genes of this pathway are examined in completely sequenced genomes, the reaction steps of three-carbon compounds from glycerone-P to pyruvate form a conserved core module, which is found in almost all organisms and which sometimes contains operon structures in bacterial genomes. Gluconeogenesis is a synthesis pathway of glucose from noncarbohydrate precursors. It is essentially a reversal of glycolysis with minor variations of alternative paths.

## Glycolysis (Embden-Meyerhof pathway), glucose => pyruvate (module M00001, complete in this genome)
1) alpha-D-Glucose => alpha-D-Glucose 6-phosphate. ATP + alpha-D-Glucose <=> ADP + alpha-D-Glucose 6-phosphate (R01786, EC 2.7.1.2). Catalysed by glucokinase: DR71_314. Alternatively: Polyphosphate + alpha-D-Glucose <=> Polyphosphate + alpha-D-Glucose 6-phosphate (R02189, EC 2.7.1.63). Catalysed by polyphosphate glucokinase: DR71_2100.
2) alpha-D-Glucose 6-phosphate <=> D-Fructose 6-phosphate (R13199, EC 5.3.1.9). Catalysed by glucose-6-phosphate isomerase: pgi (DR71_1551).
3) D-Fructose 6-phosphate => D-Fructose 1,6-bisphosphate. ATP + D-Fructose 6-phosphate <=> ADP + D-Fructose 1,6-bisphosphate (R00756, EC 2.7.1.11). Catalysed by ATP-dependent phosphofructokinase / diphosphate-dependent phosphofructokinase: pfkA (DR71_1908).
4) D-Fructose 1,6-bisphosphate <=> Glycerone phosphate + D-Glyceraldehyde 3-phosphate (R01068, EC 4.1.2.13). Catalysed by fructose-bisphosphate aldolase, class I: fda (DR71_876).
5) Glycerone phosphate <=> D-Glyceraldehyde 3-phosphate. D-Glyceraldehyde 3-phosphate <=> Glycerone phosphate (R01015, EC 5.3.1.1). Catalysed by triosephosphate isomerase (TIM): tpiA (DR71_2193).
6) D-Glyceraldehyde 3-phosphate <=> 3-Phospho-D-glyceroyl phosphate. D-Glyceraldehyde 3-phosphate + Orthophosphate + NAD+ <=> 3-Phospho-D-glyceroyl phosphate + NADH + H+ (R01061, EC 1.2.1.12). Catalysed by glyceraldehyde 3-phosphate dehydrogenase (phosphorylating): gap (DR71_2191), DR71_542.
7) 3-Phospho-D-glyceroyl phosphate <=> 3-Phospho-D-glycerate. ATP + 3-Phospho-D-glycerate <=> ADP + 3-Phospho-D-glyceroyl phosphate (R01512, EC 2.7.2.3). Catalysed by phosphoglycerate kinase: pgk (DR71_2192).
8) 3-Phospho-D-glycerate <=> 2-Phospho-D-glycerate. 2-Phospho-D-glycerate <=> 3-Phospho-D-glycerate (R01518, EC 5.4.2.11). Catalysed by 2,3-bisphosphoglycerate-dependent phosphoglycerate mutase: gpmA (DR71_1351).
9) 2-Phospho-D-glycerate <=> Phosphoenolpyruvate. 2-Phospho-D-glycerate <=> Phosphoenolpyruvate + H2O (R00658, EC 4.2.1.11). Catalysed by enolase 1/2/3: eno (DR71_519).
10) Phosphoenolpyruvate => Pyruvate. ATP + Pyruvate <=> ADP + Phosphoenolpyruvate (R00200, EC 2.7.1.40). Catalysed by pyruvate kinase: pyk (DR71_222), DR71_997.

## Gluconeogenesis, oxaloacetate => fructose-6P (module M00003, complete in this genome)
1) Oxaloacetate => Phosphoenolpyruvate. GTP + Oxaloacetate <=> GDP + Phosphoenolpyruvate + CO2 (R00431, EC 4.1.1.32). Catalysed by phosphoenolpyruvate carboxykinase (GTP): pckG (DR71_951). Alternatively: ITP + Oxaloacetate <=> IDP + Phosphoenolpyruvate + CO2 (R00726, EC 4.1.1.32). Catalysed by phosphoenolpyruvate carboxykinase (GTP): pckG.
2) Phosphoenolpyruvate <=> 2-Phospho-D-glycerate. Reaction R00658 (eno), as in step 9 of module M00001.
3) 2-Phospho-D-glycerate <=> 3-Phospho-D-glycerate. Reaction R01518 (gpmA), as in step 8 of module M00001.
4) 3-Phospho-D-glycerate <=> 3-Phospho-D-glyceroyl phosphate. Reaction R01512 (pgk), as in step 7 of module M00001.
5) 3-Phospho-D-glyceroyl phosphate <=> D-Glyceraldehyde 3-phosphate. Reaction R01061 (gap, DR71_542), as in step 6 of module M00001.
6) D-Glyceraldehyde 3-phosphate <=> Glycerone phosphate. Reaction R01015 (tpiA), as in step 5 of module M00001.
7) Glycerone phosphate + D-Glyceraldehyde 3-phosphate <=> D-Fructose 1,6-bisphosphate. Reaction R01068 (fda), as in step 4 of module M00001.
8) D-Fructose 1,6-bisphosphate => D-Fructose 6-phosphate. D-Fructose 1,6-bisphosphate + H2O <=> D-Fructose 6-phosphate + Orthophosphate (R00762, EC 3.1.3.11). Catalysed by fructose-1,6-bisphosphatase II: glpX (DR71_489).

## Pyruvate oxidation, pyruvate => acetyl-CoA (module M00307, complete in this genome)
1) Pyruvate + Thiamin diphosphate => 2-(alpha-Hydroxyethyl)thiamine diphosphate. Pyruvate + Thiamin diphosphate <=> 2-(alpha-Hydroxyethyl)thiamine diphosphate + CO2 (R00014, EC 1.2.4.1). Catalysed by pyruvate dehydrogenase E1 component: aceE (DR71_379).
2) 2-(alpha-Hydroxyethyl)thiamine diphosphate + Enzyme N6-(lipoyl)lysine <=> [Dihydrolipoyllysine-residue acetyltransferase] S-acetyldihydrolipoyllysine + Thiamin diphosphate (R03270, EC 1.2.4.1). Catalysed by pyruvate dehydrogenase E1 component: aceE.
3) [Dihydrolipoyllysine-residue acetyltransferase] S-acetyldihydrolipoyllysine <=> Acetyl-CoA + Enzyme N6-(dihydrolipoyl)lysine. Acetyl-CoA + Enzyme N6-(dihydrolipoyl)lysine <=> CoA + [Dihydrolipoyllysine-residue acetyltransferase] S-acetyldihydrolipoyllysine (R02569, EC 2.3.1.12). Catalysed by pyruvate dehydrogenase E2 component (dihydrolipoyllysine-residue acetyltransferase): sucB (DR71_336).
* Alternative to steps 1-3: Pyruvate => Acetyl-CoA. Pyruvate + CoA + NAD+ <=> Acetyl-CoA + CO2 + NADH + H+ (R00209, EC 1.2.1.104). Catalysed by pyruvate dehydrogenase E1 component: aceE; dihydrolipoyl dehydrogenase: lpdA (DR71_1332); pyruvate dehydrogenase E2 component (dihydrolipoyllysine-residue acetyltransferase): sucB.
4) Enzyme N6-(dihydrolipoyl)lysine <=> Enzyme N6-(lipoyl)lysine. Enzyme N6-(dihydrolipoyl)lysine + NAD+ <=> Enzyme N6-(lipoyl)lysine + NADH + H+ (R07618, EC 1.8.1.4). Catalysed by dihydrolipoyl dehydrogenase: lpdA.

## Further reactions
* alpha-D-Glucose <=> beta-D-Glucose (R01602, EC 5.1.3.3). Catalysed by aldose 1-epimerase: DR71_2039.
* beta-D-Glucose => beta-D-Glucose 6-phosphate. ATP + beta-D-Glucose <=> ADP + beta-D-Glucose 6-phosphate (R01600, EC 2.7.1.2). Catalysed by glucokinase: DR71_314.
* beta-D-Glucose => beta-D-Glucose 6-phosphate. Polyphosphate + beta-D-Glucose <=> Polyphosphate + beta-D-Glucose 6-phosphate (R02187, EC 2.7.1.63). Catalysed by polyphosphate glucokinase: DR71_2100.
* alpha-D-Glucose 6-phosphate <=> beta-D-Glucose 6-phosphate (R02739, EC 5.3.1.9). Catalysed by glucose-6-phosphate isomerase: pgi.
* alpha-D-Glucose 6-phosphate <=> beta-D-Fructose 6-phosphate (R02740, EC 5.3.1.9). Catalysed by glucose-6-phosphate isomerase: pgi.
* D-Fructose 6-phosphate <=> D-Fructose 1,6-bisphosphate. Diphosphate + D-Fructose 6-phosphate <=> Orthophosphate + D-Fructose 1,6-bisphosphate (R00764, EC 2.7.1.90). Catalysed by ATP-dependent phosphofructokinase / diphosphate-dependent phosphofructokinase: pfkA.
* Acetaldehyde <=> Acetate. Acetaldehyde + NADP+ + H2O <=> Acetate + NADPH + H+ (R00711, EC 1.2.1.-). Catalysed by aldehyde dehydrogenase: DR71_399.
* (S)-Lactate <=> Pyruvate. (S)-Lactate + NAD+ <=> Pyruvate + NADH + H+ (R00703, EC 1.1.1.27). Catalysed by L-lactate dehydrogenase: DR71_1944, DR71_998.
* Ethanol <=> Acetaldehyde. Ethanol + NAD+ <=> Acetaldehyde + NADH + H+ (R00754, EC 1.1.1.1). Catalysed by alcohol dehydrogenase, propanol-preferring: DR71_892.
* D-Glucose 1-phosphate <=> alpha-D-Glucose 6-phosphate (R00959, EC 5.4.2.2). Catalysed by phosphoglucomutase: pgm (DR71_1637).

## Modules complete in this genome
* Glycolysis, core module involving three-carbon compounds (M00002)
* Gluconeogenesis, oxaloacetate => fructose-6P (M00003)
* Glycolysis (Embden-Meyerhof pathway), glucose => pyruvate (M00001)
* Pyruvate oxidation, pyruvate => acetyl-CoA (M00307)
